One subsystem of AGORA2 Staphylococcus aureus M0646, a genome-scale metabolic model of Staphylococcus aureus M0646, version 2.01: 5 reactions and 4 genes.

- ATP + H+ + Propionate → Propinol adenylate + Diphosphate in the cytosol. Propanoate:CoA ligase (AMP-forming) irreversible, encoded by B709_RS04440.
- Propinol adenylate + CoA ⇌ AMP + H+ + Propanoyl-CoA in the cytosol. Propinol Adenylate:Coa Ligase (AMP-Forming) Ec:6.2.1.17 Ec:6.2.1.1, encoded by B709_RS04440.
- ATP + D-glycerate → 3-Phospho-D-glycerate + ADP + H+ in the cytosol. ATP:(R)-Glycerate 3-Phosphotransferase Ec:2.7.1.31, encoded by B709_RS12815 or B709_RS07935.
- Isocitrate + NADP+ ⇌ oxalatosuccinate(3-) + H+ + NADPH in the cytosol. Isocitrate:NADP+ Oxidoreductase (Decarboxylating) Ec:1.1.1.42, encoded by B709_RS04250.
- oxalatosuccinate(3-) + H+ → 2-Oxoglutarate + CO2 in the cytosol. Oxalosuccinate:NADP+ Oxidoreductase (Decarboxylating) Ec:1.1.1.42, encoded by B709_RS04250.

Subsystem: Unassigned